One subsystem of Lactobacillus delbrueckii subsp. bulgaricus CNCM I-1632 (Tjmoutinho/Lactobacillus), a genome-scale metabolic model of Lactobacillus delbrueckii subsp. bulgaricus: 3 reactions and 2 genes.
The model file names no subsystems; reactions are grouped by the subsystem or pathway that their identifiers have in BiGG, VMH, KEGG or MetaCyc, so a group may be only a fragment of its pathway.

reaction | equation | compartment | EC | gene rule | PMID
glutamate racemase | L-Glutamate <-> D-Glutamate | cytosol | 5.1.1.3 | 1042399_._3_._peg_._323 | -
UDP-N-acetylmuramoyl-L-alanine:D-glutamate ligase(ADP-forming) | ATP + D-Glutamate + UDP-N-acetylmuramoyl-L-alanine -> ADP + Phosphate + H+ + UDP-N-acetylmuramoyl-L-alanyl-D-glutamate | cytosol | 6.3.2.9 | 1042399_._3_._peg_._549 | -
UDP-N-acetylmuramate:L-alanine ligase (ADP-forming) | ATP + L-Alanine + UDP-MurNAc -> ADP + Phosphate + H+ + UDP-N-acetylmuramoyl-L-alanine | cytosol | 6.3.2.8 | - | -

Subsystem: D-Glutamine and D-glutamate metabolism